Bacillus_subtilis_subsp._subtilis_str._168_SEED_model (yw595/SEED): Fructose and mannose metabolism
Organism: Bacillus subtilis subsp. subtilis str. 168
7 reactions and 7 genes.
The model file names no subsystems; reactions are grouped by the subsystem or pathway that their identifiers have in BiGG, VMH, KEGG or MetaCyc, so a group may be only a fragment of its pathway.

1. D-Fructose 1-phosphate D-glyceraldehyde-3-phosphate-lyase, EC 4.1.2.13
   D-fructose-1-phosphate <=> Glycerone-phosphate + D-Glyceraldehyde  (cytosol)
   Genes: peg.3719

2. L-Rhamnulose-1-phosphate lactaldehyde-lyase, EC 4.1.2.19
   L-Rhamnulose 1-phosphate <=> Glycerone-phosphate + L-Lactaldehyde  (cytosol)
   Genes: peg.3125

3. ATP:D-fructose-1-phosphate 6-phosphotransferase, EC 2.7.1.56
   ATP + D-fructose-1-phosphate <=> ADP + D-fructose-1,6-bisphosphate  (cytosol)
   Genes: peg.1441

4. L-Rhamnose ketol-isomerase, EC 5.3.1.14
   L-Rhamnose <=> L-Rhamnulose  (cytosol)
   Genes: peg.3121

5. ATP:L-rhamnulose 1-phosphotransferase, EC 2.7.1.5
   ATP + L-Rhamnulose <=> ADP + L-Rhamnulose 1-phosphate  (cytosol)
   Genes: peg.3123

6. D-Glucitol:NAD+ 2-oxidoreductase, EC 1.1.1.14
   NAD + Sorbitol <=> NADH + H+ + D-Fructose  (cytosol)
   Genes: peg.615

7. D-Mannose 6-phosphate 1,6-phosphomutase, EC 5.4.2.8
   D-mannose-6-phosphate <=> D-Mannose1-phosphate  (cytosol)
   Genes: peg.931

Genes: peg.3719, peg.1441, peg.3121, peg.615, peg.3123, peg.931, peg.3125